AGORA2 Salmonella enterica subsp enterica serovar Newport str CVM 37978: Citric acid cycle
Organism: Salmonella enterica subsp enterica serovar Newport str CVM 37978
23 reactions and 41 genes.

1. aconitase (half-reaction A, Citrate hydro-lyase), EC 4.2.1.3
   Citrate <=> cis-Aconitate + Water  (cytosol)
   Genes: SEEN978_RS32390 or (SEEN978_RS41580 and (WP_000099475.1 or SEEN978_RS41580))

2. aconitase (half-reaction B, Isocitrate hydro-lyase), EC 4.2.1.3
   cis-Aconitate + Water <=> Isocitrate  (cytosol)
   Genes: SEEN978_RS32390 or (SEEN978_RS41580 and (WP_000099475.1 or SEEN978_RS41580))

3. isocitrate dehydrogenase NAD irreversible
   Isocitrate + Nicotinamide adenine dinucleotide => 2-Oxoglutarate + Carbon dioxide + Nicotinamide adenine dinucleotide - reduced  (cytosol)

4. 2-oxoglutarate dehydrogenase, EC 1.2.4.2
   2-Oxoglutarate + proton + Thiamine diphosphate => 3-Carboxy-1-hydroxypropyl-ThPP + Carbon dioxide  (cytosol)
   Genes: 858310.3.1676_13.peg or 858310.3.4273_12.peg or 858310.3.4274_12.peg or 858310.3.4275_11.peg

5. 3-Carboxy-1-hydroxypropyl-ThPP:lipoamide, EC 1.2.4.2
   3-Carboxy-1-hydroxypropyl-ThPP + lipoamide <=> S-Succinyldihydrolipoamide + Thiamine diphosphate  (cytosol)
   Genes: 858310.3.1676_13.peg or 858310.3.4273_12.peg or 858310.3.4274_12.peg or 858310.3.4275_11.peg

6. Isocitrate Dehydrogenase (NADP), EC 1.1.1.42
   Isocitrate + Nicotinamide adenine dinucleotide phosphate => 2-Oxoglutarate + Carbon dioxide + Nicotinamide adenine dinucleotide phosphate - reduced  (cytosol)
   Genes: 858310.3.451_7.peg

7. Isocitrate lyase, EC 4.1.3.1
   Isocitrate => glyoxylate + Succinate  (cytosol)
   Genes: 858310.3.748_41.peg

8. succinate dehydrogenase
   Flavin adenine dinucleotide oxidized + Succinate => Flavin adenine dinucleotide reduced + Fumarate  (cytosol)

9. fumarate reductase, EC 1.3.99.1
   Fumarate + Menaquinol 8 => Menaquinone 8 + Succinate  (cytosol)
   Genes: 858310.3.924_26.peg or 858310.3.925_24.peg or 858310.3.927_22.peg

10. succinate dehydrogenase (irreversible) (menaquinone8)
   Menaquinone 8 + Succinate => Fumarate + Menaquinol 8  (cytosol)
   Genes: 858310.3.4278_33.peg or 858310.3.4279_29.peg

11. fumarate reductase, EC 1.3.99.1
   2-Demethylmenaquinol 8 + Fumarate => 2-Demethylmenaquinone 8 + Succinate  (cytosol)
   Genes: 858310.3.924_26.peg or 858310.3.925_24.peg or 858310.3.927_22.peg

12. succinate dehydrogenase (irreversible), EC 1.3.5.2
   Ubiquinone-8 + Succinate => Fumarate + Ubiquinol-8  (cytosol)
   Genes: 858310.3.4278_33.peg or 858310.3.4279_29.peg

13. fumarate reductase, EC 1.3.99.1
   Fumarate + Ubiquinol-8 => Ubiquinone-8 + Succinate  (cytosol)

14. succinyl-CoA synthetase (ADP-forming), EC 6.2.1.5
   ATP + Coenzyme A + Succinate <=> ADP + hydrogenphosphate + Succinyl-CoA  (cytosol)
   Genes: 858310.3.4271_20.peg or 858310.3.4272_21.peg

15. succinyl-CoA:enzyme N6-(dihydrolipoyl)lysine S-succinyltransferase, irreversible
   dihydrolipoamide + Succinyl-CoA => S-Succinyldihydrolipoamide + Coenzyme A  (cytosol)
   Genes: 858310.3.1676_13.peg or 858310.3.4273_12.peg or 858310.3.4274_12.peg or 858310.3.4275_11.peg

16. Fumarase, EC 4.2.1.2
   Fumarate + Water <=> L-malate  (cytosol)
   Genes: 858310.3.3408_34.peg or 858310.3.3409_36.peg or 858310.3.872_35.peg or 858310.3.910_36.peg

17. Malate Dehydrogenase, EC 1.1.1.299, 1.1.1.37
   L-malate + Nicotinamide adenine dinucleotide <=> proton + Nicotinamide adenine dinucleotide - reduced + Oxaloacetate  (cytosol)
   Genes: 858310.3.287_38.peg or 858310.3.3880_38.peg

18. ITP oxaloacetate carboxy lyase adding ITP phosphoenolpyruvate forming, irreversible
   ITP(3-) + Oxaloacetate => Carbon dioxide + IDP(3-) + Phosphoenolpyruvate  (cytosol)
   Genes: WP_006494236.1 or SEEN978_RS35645

19. Oxaloacetate synthase, reversible, EC 2.3.3.1, 2.3.3.3, 4.1.3.7
   Citrate + Coenzyme A + proton <=> Acetyl-CoA + Water + Oxaloacetate  (cytosol)
   Genes: 858310.3.4280.peg

20. phosphoenolpyruvate carboxykinase, EC 4.1.1.49
   ATP + Oxaloacetate => ADP + Carbon dioxide + Phosphoenolpyruvate  (cytosol)
   Genes: SEEN978_RS45730

21. malic enzyme (NAD), EC 1.1.1.38
   L-malate + Nicotinamide adenine dinucleotide => Carbon dioxide + Nicotinamide adenine dinucleotide - reduced + Pyruvate  (cytosol)
   Genes: SEEN978_RS40865 or WP_000450509.1

22. Citrate Lyase, EC 4.1.3.6
   Citrate => Acetate + Oxaloacetate  (cytosol)
   Genes: (SEEN978_RS31670 or SEEN978_RS35115) or (SEEN978_RS31665 or SEEN978_RS35120) or (SEEN978_RS31675 or SEEN978_RS35110)

23. succinate dehyrdogenase, EC 1.3.99.1
   Flavin adenine dinucleotide reduced + Ubiquinone-8 <=> Flavin adenine dinucleotide oxidized + Ubiquinol-8  (cytosol)
   Genes: ((SEEN978_RS44570 or SEEN978_RS28960) and (WP_000775561.1 or SEEN978_RS28965 or SEEN978_RS44575)) or SEEN978_RS44585 or SEEN978_RS44580